SRR9206014.asm1 (Gibbons-Lab/2021_microbiome_course_data): Transport of unknown mechanism
Organism: an organism or community that the file does not name
4 reactions.
The model file names no subsystems; reactions are grouped by the subsystem or pathway that their identifiers have in BiGG, VMH, KEGG or MetaCyc, so a group may be only a fragment of its pathway.

1. Release of biotin across the basolatral membrane
   Biotin [cytosol] <-> Biotin [extracellular space]

2. DH23t
   2,3-Dihydroxybenzoate [cytosol] + H+ [cytosol] -> 2,3-dihydroxybenzoate [extracellular space]

3. HAMt
   Hydroxylamine [extracellular space] -> Hydroxylamine [cytosol]

4. IBTOLt
   Isobutanol [cytosol] -> Isobutanol [extracellular space]